One subsystem of Clostridium_innocuum_HFG2 (aitorres2/Analysis-of-Metabolic-Interactions-in-a-Synthetic-Consortium-Including-Butyrogenic-Gut-Microbes), a genome-scale metabolic model of [Clostridium] innocuum: 8 reactions and 2 genes.

- H2O + 2 H+ + 3-Ureidopropanoate => CO2 + NH3 + beta-Alanine in the cytosol. N-Carbamoyl-beta-alanine amidohydrolase (EC 3.5.1.6), encoded by contig_53_276369_275176.
- NADP + Hydrouracil <=> H+ + NADPH + Uracil in the cytosol. 5,6-Dihydrouracil:NADP+ oxidoreductase (EC 1.3.1.2), encoded by contig_58_238391_239773.
- NADP + Dihydrothymine <=> H+ + NADPH + Thymine in the cytosol. 5,6-Dihydrothymine:NADP+ oxidoreductase (EC 1.3.1.2), encoded by contig_58_238391_239773.
- H2O + 2 H+ + 3-Ureidoisobutyrate => CO2 + NH3 + 3-Aminoisobutanoate in the cytosol. 3-Ureidoisobutyrate amidohydrolase (EC 3.5.1.6), encoded by contig_53_276369_275176.
- H+ + NADPH + 5-FU <=> NADP + 5-Fluorodihydrouracil in the cytosol. 5,6-dihydro-5-fluorouracil:NADP+ 5-oxidoreductase (EC 1.3.1.2), encoded by contig_58_238391_239773.
- H2O + 2 H+ + 2-Fluoro-3-ureidopropionic acid => CO2 + NH3 + alpha-Fluoro-beta-alanine in the cytosol. alpha-fluoro-beta-ureidopropionic acid amidohydrolase (EC 3.5.1.6), encoded by contig_53_276369_275176.
- H2O + 2 H+ + 3-Ureidoisobutyrate => CO2 + NH3 + D-3-Amino-isobutanoate in the cytosol. 3-Ureidoisobutyrate amidohydrolase (EC 3.5.1.6), encoded by contig_53_276369_275176.
- H2O + 2 H+ + 3-Ureidoisobutyrate => CO2 + NH3 + L-3-Amino-isobutyrate in the cytosol. 3-Ureidoisobutyrate amidohydrolase (EC 3.5.1.6), encoded by contig_53_276369_275176.

Subsystem: thymine degradation